Cardiolipin Biosynthesis CL(16:1(9Z)/16:0/18:2(9Z,12Z)/16:0) (SMP0027508, PW028385)

Organism: Homo sapiens
Category: Metabolic

Description:
Cardiolipin (CL) is an important component of the inner mitochondrial membrane where it constitutes about 20% of the total lipid composition. It is essential for the optimal function of numerous enzymes that are involved in mitochondrial energy metabolism. (Wikipedia) Cardiolipin biosynthesis occurs mainly in the mitochondria, but there also exists an alternative synthesis route for CDP-diacylglycerol that takes place in the endoplasmic reticulum. This second route may supplement this pathway. All membrane-localized enzymes are coloured dark green in the image. First, dihydroxyacetone phosphate (or glycerone phosphate) from glycolysis is used by the cytosolic enzyme glycerol-3-phosphate dehydrogenase [NAD(+)] to synthesize sn-glycerol 3-phosphate. Second, the mitochondrial outer membrane enzyme glycerol-3-phosphate acyltransferase esterifies an acyl-group to the sn-1 position of sn-glycerol 3-phosphate to form 1-acyl-sn-glycerol 3-phosphate (lysophosphatidic acid or LPA). Third, the enzyme 1-acyl-sn-glycerol-3-phosphate acyltransferase converts LPA into phosphatidic acid (PA or 1,2-diacyl-sn-glycerol 3-phosphate) by esterifying an acyl-group to the sn-2 position of the glycerol backbone. PA is then transferred to the inner mitochondrial membrane to continue cardiolipin synthesis. Fourth, magnesium-dependent phosphatidate cytidylyltransferase catalyzes the conversion of PA into CDP-diacylglycerol. Fifth, CDP-diacylglycerol--glycerol-3-phosphate 3-phosphatidyltransferase synthesizes phosphatidylglycerophosphate (PGP). Sixth, phosphatidylglycerophosphatase and protein-tyrosine phosphatase dephosphorylates PGP to form phosphatidylglycerol (PG). Last, cardiolipin synthase catalyzes the synthesis of cardiolipin by transferring a phosphatidyl group from a second CDP-diacylglycerol to PG. It requires a divalent metal cation cofactor.

Steps:
1. NADH + Dihydroxyacetone phosphate + Hydrogen Ion => NAD + Glycerol 3-phosphate; catalyst: Glycerol-3-phosphate dehydrogenase [NAD(+)], cytoplasmic (GPD1)
2. Palmitoleyl-CoA + Glycerol 3-phosphate => Coenzyme A + LPA(16:1(9Z)/0:0); catalyst: Glycerol-3-phosphate acyltransferase 1, mitochondrial (GPAM)
3. LPA(16:1(9Z)/0:0) + Palmityl-CoA => Coenzyme A + PA(16:1(9Z)/16:0); catalyst: 1-acyl-sn-glycerol-3-phosphate acyltransferase epsilon (AGPAT5)
4. Cytidine triphosphate + PA(16:1(9Z)/16:0) => CDP-DG(16:1(9Z)/16:0) + Pyrophosphate; catalyst: Phosphatidate cytidylyltransferase 2 (CDS2); EC 2.7.7.41
5. CDP-DG(16:1(9Z)/16:0) + Glycerol 3-phosphate => Cytidine monophosphate + PGP(16:1(9Z)/16:0); catalyst: CDP-diacylglycerol--glycerol-3-phosphate 3-phosphatidyltransferase, mitochondrial (PGS1); EC 2.7.8.5
6. PGP(16:1(9Z)/16:0) + Water => PG(16:1(9Z)/16:0) + Phosphate; catalyst: Phosphatidylglycerophosphatase and protein-tyrosine phosphatase 1 (PTPMT1)
7. PG(16:1(9Z)/16:0) + CDP-DG(18:2(9Z,12Z)/16:0) => Cytidine monophosphate + CL(16:1(9Z)/16:0/18:2(9Z,12Z)/16:0); catalyst: Cardiolipin synthase (CRLS1)

Linked pathways:
Glycolysis via Dihydroxyacetone phosphate

Proteins:
Phosphatidate cytidylyltransferase 2 (CDS2, O95674); Cardiolipin synthase (CRLS1, Q9UJA2); CDP-diacylglycerol--glycerol-3-phosphate 3-phosphatidyltransferase, mitochondrial (PGS1, Q32NB8); Glycerol-3-phosphate acyltransferase 1, mitochondrial (GPAM, Q9HCL2); Glycerol-3-phosphate dehydrogenase [NAD(+)], cytoplasmic (GPD1, P21695); Phosphatidylglycerophosphatase and protein-tyrosine phosphatase 1 (PTPMT1, Q8WUK0); 1-acyl-sn-glycerol-3-phosphate acyltransferase epsilon (AGPAT5, Q9NUQ2)

Metabolites:
CDP-DG(16:1(9Z)/16:0); CDP-DG(18:2(9Z,12Z)/16:0); CL(16:1(9Z)/16:0/18:2(9Z,12Z)/16:0); Coenzyme A; Cytidine monophosphate; Cytidine triphosphate; Dihydroxyacetone phosphate; Glycerol 3-phosphate; Hydrogen Ion; LPA(16:1(9Z)/0:0); NAD; NADH; PA(16:1(9Z)/16:0); PG(16:1(9Z)/16:0); PGP(16:1(9Z)/16:0); Palmitoleyl-CoA; Palmityl-CoA; Phosphate; Pyrophosphate; Water

References:
PMID 16678169, PMID 21173190, PMID 22409430, PMID 18238778, PMID 16460752, PMID 24549054, PMID 7772607, PMID 14702039, PMID 17974005